AGORA2 Acinetobacter baumannii AB 909 01 7, a genome-scale metabolic model of Acinetobacter baumannii AB 909 01 7: subsystems with one or two reactions

Polycyclic aromatic hydrocarbon degradation
1. Salicylate hydroxylase (EC 1.14.13.1)
   1-Hydroxy-2-naphthoate + 2 proton + Nicotinamide adenine dinucleotide - reduced + O2 -> 1,2-Naphthalenediol + Carbon dioxide + Water + Nicotinamide adenine dinucleotide  (cytosol)
   Genes: B765_RS0113695
2. salicylate,NADH:oxygen oxidoreductase (1-hydroxylating, decarboxylating), EC 1.14.13.1
   proton + Nicotinamide adenine dinucleotide - reduced + O2 + Salicylic acid, o-Hydroxybenzoic acid -> Catechol + Carbon dioxide + Water + Nicotinamide adenine dinucleotide  (cytosol)
   Genes: B765_RS0113695

Carbon fixation pathways in prokaryotes
1. 3-Hydroxypropionyl-CoA hydro-lyase
   3-hydroxypropanoyl-CoA(4-) <-> Water + acryloyl-CoA(4-)  (cytosol)
   Genes: B765_RS0110005 or B765_RS0116705 or B765_RS0105790 or B765_RS0104525 or B765_RS0111415 or B765_RS0108770

Aminobenzoate degradation
1. 4-Nitrophenyl phosphate phosphohydrolase, EC 3.1.3.1, 3.1.3.2, 3.1.3.41
   4-nitrophenyl phosphate(2-) + Water -> proton + hydrogenphosphate + 4-Hydroxynitrobenzene, p-Nitrophenol  (cytosol)
   Genes: B765_RS0107665

Phosphonate and phosphinate metabolism
1. 2 aminoethylphosphonate pyruvate transaminase, EC 2.6.1.37
   (2-Aminoethyl)phosphonate + Pyruvate -> L-alanine + Phosphonoacetaldehyde  (cytosol)
   Genes: B765_RS0116735

Nucleotide sugar metabolism
1. Glucose-1-Phosphate Thymidylyltransferase, EC 2.7.7.24
   dTTP + D-Glucose 1-phosphate + proton -> dTDP-glucose(2-) + Diphosphate  (cytosol)
2. DTDPglucose 4, 6-Dehydratase, EC 4.2.1.46
   dTDP-glucose(2-) -> dTDP-4-dehydro-6-deoxy-alpha-D-glucose(2-) + Water  (cytosol)

Galactose metabolism
1. UTP-Glucose-1-Phosphate Uridylyltransferase, EC 2.7.7.9
   D-Glucose 1-phosphate + proton + UTP <-> Diphosphate + UDPglucose  (cytosol)
   Genes: B765_RS0117330
2. UDPglucose 4-Epimerase, EC 5.1.3.2
   UDPglucose <-> UDP-D-galactose(2-)  (cytosol)
   Genes: B765_RS0117290 or B765_RS0103345 or B765_RS0117345

tRNA Charging
1. glutamyl-tRNA reductase, EC 1.2.1.70
   L-Glutamyl-tRNA(Glu) + proton + Nicotinamide adenine dinucleotide phosphate - reduced -> L-Glutamate 1-semialdehyde + Nicotinamide adenine dinucleotide phosphate + tRNA (Glu)  (cytosol)
   Genes: B765_RS0113505
2. Glutamyl-tRNA synthetase, EC 6.1.1.17
   ATP + L-glutamate + tRNA (Glu) -> AMP + L-Glutamyl-tRNA(Glu) + Diphosphate  (cytosol)
   Genes: B765_RS0114020

Miscellaneous
1. Carboxylic Acid Dissociation, EC 4.2.1.1
   Carbon dioxide + Water <-> proton + Bicarbonate  (cytosol)
   Genes: B765_RS0113930 or B765_RS0109765

Biosynthesis of siderophore group nonribosomal peptides
1. isochorismatase, EC 3.3.2.1
   Water + Isochorismate -> 2,3-Dihydro-2,3-dihydroxybenzoate + Pyruvate  (cytosol)
   Genes: B765_RS0105330

Transport, extracellular
1. Indole-3-pyruvate decarboxylase, EC 4.1.1.43, 4.1.1.74
   proton + Indolepyruvate <-> Carbon dioxide + indol-3-ylacetaldehyde  (cytosol)
   Genes: B765_RS0110995

Aminophosphonate metabolism
1. phosphonoacetaldehyde hydrolase, EC 3.11.1.1
   Water + Phosphonoacetaldehyde -> Acetaldehyde + hydrogenphosphate  (cytosol)
   Genes: B765_RS0116730

Oxidative phosphorylation
1. Inorganic Diphosphatase, EC 3.6.1.1
   Water + Diphosphate -> proton + 2 hydrogenphosphate  (cytosol)
   Genes: B765_RS0109045

Starch and sucrose metabolism
1. alpha,alpha-trehalose-phosphate synthase (UDP-forming), EC 2.4.1.15
   D-Glucose 6-phosphate + UDPglucose -> proton + alpha,alpha-Trehalose 6-phosphate + UDP  (cytosol)
   Genes: B765_RS0113345
2. trehalose-phosphatase, EC 3.1.3.12
   Water + alpha,alpha-Trehalose 6-phosphate -> hydrogenphosphate + Trehalose  (cytosol)
   Genes: B765_RS0113350